UTI89 (AuReMe/MeneVal): genome-scale metabolic model of an organism or community that the file does not name (continued)
- N-end rule pathway I (prokaryotic): 2, 1
- fatty acid biosynthesis initiation I: 2, 6
- crotonyl-CoA/ethylmalonyl-CoA/hydroxybutyryl-CoA cycle (engineered): 2, 3
- beta-1,4-D-mannosyl-N-acetyl-D-glucosamine degradation: 2, 4
- 1,5-anhydrofructose degradation: 2, 2
- D-mannose degradation I: 2, 60
- beta-(1,4)-mannan degradation: 2, 4
- peptidoglycan biosynthesis I (meso-diaminopimelate containing): 2, 2
- NAD phosphorylation and dephosphorylation: 2, 3
- mitochondrial NADPH production (yeast): 2, 14
- NAD phosphorylation and transhydrogenation: 2, 3
- NADH to cytochrome bd oxidase electron transfer I: 2, 26
- NADH to cytochrome bo oxidase electron transfer I: 2, 25
- NAD salvage pathway III (to nicotinamide riboside): 2, 8
- nitrate reduction V (assimilatory): 2, 16
- hydroxymethylpyrimidine salvage: 2, 2
- superpathway of ornithine degradation: 2, 3
- L-arginine degradation I (arginase pathway): 2, 2
- methylgallate degradation: 2, 4
- protocatechuate degradation I (meta-cleavage pathway): 2, 4
- oxalate degradation II: 2, 2
- CO2 fixation into oxaloacetate (anaplerotic): 2, 4
- chitin biosynthesis: 2, 3
- L-cysteine biosynthesis IX (Trichomonas vaginalis): 2, 6
- cardiolipin biosynthesis III: 2, 6
- phosphatidylglycerol biosynthesis II (non-plastidic): 2, 6
- cardiolipin biosynthesis II: 2, 6
- phosphatidylglycerol biosynthesis I (plastidic): 2, 6
- phosphatidylethanolamine biosynthesis I: 2, 2
- starch degradation V: 2, 3
- phospholipases: 2, 3
- L-phenylalanine biosynthesis III (cytosolic, plants): 2, 3
- glutathione-glutaredoxin redox reactions: 2, 4
- (S)-propane-1,2-diol degradation: 2, 4
- reductive monocarboxylic acid cycle: 2, 7
- pyruvate fermentation to acetate VI: 2, 5
- pyruvate fermentation to acetate V: 2, 7
- L-sorbose degradation: 2, 4
- glycerol-3-phosphate to fumarate electron transfer: 2, 8
- hydrogen to fumarate electron transfer: 2, 16
- canavanine biosynthesis: 2, 3
- L-phenylalanine degradation III: 2, 10
- phosalacine biosynthesis: 2, 1
- phosphinothricin tripeptide biosynthesis: 2, 1
- yersiniabactin biosynthesis: 2, 3
- thymine degradation: 2, 2
- pyruvate to cytochrome bd oxidase electron transfer: 2, 7
- pyruvate to cytochrome bo oxidase electron transfer: 2, 6
- tRNA methylation (yeast): 2, 2
- two-component alkanesulfonate monooxygenase: 2, 7
- thiamine diphosphate biosynthesis II (Bacillus): 2, 2
- thiamine diphosphate biosynthesis I (E. coli): 2, 2
- selenate reduction: 2, 2
- NADH repair (prokaryotes): 2, 0
- NADH repair: 2, 0
- lipoate biosynthesis and incorporation III (Bacillus): 2, 2
- lipoate salvage II: 2, 1
- diacylglycerol and triacylglycerol biosynthesis: 2, 3
- L-phenylalanine degradation V: 2, 3
- ethylene biosynthesis II (microbes): 2, 1
- phospholipid remodeling (phosphatidylethanolamine, yeast): 2, 3
- ubiquinol-6 biosynthesis from 4-aminobenzoate (yeast): 2, 2
- dimethyl sulfide degradation II (oxidation): 2, 1
- L-methionine degradation II: 2, 0
- glutathione-mediated detoxification I: 2, 0
- felinine and 3-methyl-3-sulfanylbutan-1-ol biosynthesis: 2, 0
- sterol:steryl ester interconversion (yeast): 2, 1
- 1,2-propanediol biosynthesis from lactate (engineered): 2, 2
- nitrate reduction IX (dissimilatory): 2, 18
- D-arginine degradation: 2, 1
- starch degradation I: 2, 3
- heme b biosynthesis IV (Gram-positive bacteria): 2, 2
- dissimilatory sulfate reduction I (to hydrogen sufide)): 2, 6
- cyanuric acid degradation I: 2, 2
- cyanuric acid degradation II: 2, 2
- sphingolipid biosynthesis (yeast): 2, 1
- ophthalmate biosynthesis: 2, 3
- NADPH repair (eukaryotes): 2, 0
- NADPH repair (prokaryotes): 2, 0
- bryostatin biosynthesis: 2, 2
- anandamide biosynthesis I: 2, 3
- succinate to chytochrome c oxidase via cytochrome c6: 2, 11
- bis(guanylyl molybdopterin) cofactor sulfurylation: 2, 3
- phenylacetate degradation I (aerobic): 2, 5
- benzoyl-CoA degradation I (aerobic): 2, 5
- long chain fatty acid ester synthesis (engineered): 2, 3
- pyruvate fermentation to acetate VIII: 2, 2
- trehalose biosynthesis II: 2, 2
- lipoate salvage I: 2, 1
- di-trans,poly-cis-undecaprenyl phosphate biosynthesis: 2, 6
- ubiquinol-6 biosynthesis from 4-hydroxybenzoate (eukaryotic): 2, 2
- ubiquinol-7 biosynthesis (eukaryotic): 2, 2
- ubiquinol-10 biosynthesis (eukaryotic): 2, 2
- bile acid biosynthesis, neutral pathway: 2, 1
- spermine and spermidine degradation I: 2, 1
- CMP-N-acetylneuraminate biosynthesis II (bacteria): 2, 2
- queuosine biosynthesis III (queuosine salvage): 2, 2
- lipoate biosynthesis and incorporation II: 2, 2
- cyanate degradation: 2, 3
- hydrogen to trimethylamine N-oxide electron transfer: 2, 14
- glycerol-3-phosphate to cytochrome bo oxidase electron transfer: 2, 9
- NADH to cytochrome bd oxidase electron transfer II: 2, 19
- succinate to cytochrome bd oxidase electron transfer: 2, 15
- NADH to cytochrome bo oxidase electron transfer II: 2, 18
- succinate to cytochrome bo oxidase electron transfer: 2, 14
- proline to cytochrome bo oxidase electron transfer: 2, 6
- nitrate reduction VIIIb (dissimilatory): 2, 27
- oleate beta-oxidation (thioesterase-dependent, yeast): 2, 5
- methylphosphonate degradation II: 2, 7
- chitobiose degradation: 2, 6
- theophylline degradation: 2, 5
- caffeine degradation III (bacteria, via demethylation): 2, 5
- lipoate biosynthesis and incorporation I: 2, 2
- succinate to cytochrome c oxidase via plastocyanin: 2, 11
- spermidine biosynthesis I: 2, 2
- assimilatory sulfate reduction III: 2, 4
- lactose and galactose degradation I: 2, 7
- thiamine salvage I: 2, 2
- L-threonine degradation III (to methylglyoxal): 2, 1
- aminopropanol phosphate biosynthesis II: 2, 1
- trehalose biosynthesis I: 2, 2
- teichuronic acid biosynthesis (B. subtilis 168): 2, 2
- UDP-N-acetyl-alpha-D-mannosaminouronate biosynthesis: 2, 2
- xanthine and xanthosine salvage: 2, 3
- D-xylose degradation I: 2, 3
- L-malate degradation II: 1, 1
- L-carnitine degradation III: 1, 1
- phosphatidate biosynthesis (yeast): 1, 1
- D-malate degradation: 1, 1
- anthranilate degradation I (aerobic): 1, 1
- 2-nitrobenzoate degradation II: 1, 1
- formate oxidation to CO2: 1, 10
- benzoyl-CoA degradation II (anaerobic): 1, 2
- benzoyl-CoA degradation III (anaerobic): 1, 2
- coenzyme B/coenzyme M regeneration I (methanophenazine-dependent): 1, 1
- fructose degradation: 1, 1
- L-lysine degradation II (L-pipecolate pathway): 1, 3
- 2-amino-3-carboxymuconate semialdehyde degradation to glutaryl-CoA: 1, 3
- L-lysine degradation XI (mammalian): 1, 3
- 2-oxobutanoate degradation II: 1, 1
- cyclopropane fatty acid (CFA) biosynthesis: 1, 1
- cis-vaccenate biosynthesis: 1, 1
- heparan sulfate biosynthesis: 1, 1
- protein O-mannosylation I (yeast): 1, 1
- protein O-mannosylation III (mammals, core M3): 1, 1
- protein O-mannosylation II (mammals, core M1 and core M2): 1, 1
- protein N-glycosylation initial phase (eukaryotic): 1, 1
- tRNA splicing I: 1, 1
- NAD salvage pathway IV (from nicotinamide riboside): 1, 2
- NAD biosynthesis III (from nicotinamide): 1, 2
- malonate decarboxylase activation: 1, 1
- gallate biosynthesis: 1, 1
- 3-oxoadipate degradation: 1, 1
- mannosylglycerate biosynthesis I: 1, 1
- protein N-glycosylation processing phase (plants and animals): 1, 1
- protein N-glycosylation processing phase (yeast): 1, 1
- cellulose and hemicellulose degradation (cellulolosome): 1, 1
- (1,4)-beta-D-xylan degradation: 1, 1
- roxarsone degradation I: 1, 1
- arsenate detoxification III (mycothiol): 1, 1
- arsenate detoxification II: 1, 1
- 4-hydroxy-4-methyl-L-glutamate biosynthesis: 1, 1
- trans-4-hydroxy-L-proline degradation I: 1, 1
- 8-amino-7-oxononanoate biosynthesis III: 1, 2
- 2-hydroxypenta-2,4-dienoate degradation: 1, 3
- 2-aminoethylphosphonate degradation I: 1, 3
- sulfoacetaldehyde degradation IV: 1, 3
- triethylamine degradation: 1, 3
- acetate and ATP formation from acetyl-CoA II: 1, 1
- cis-genanyl-CoA degradation: 1, 1
- ethanol degradation III: 1, 1
- acetate conversion to acetyl-CoA: 1, 1
- glycine degradation (Stickland reaction): 1, 3
- pyruvate fermentation to (R)-acetoin II: 1, 6
- polyhydroxybutanoate biosynthesis: 1, 4
- ethylmalonyl-CoA pathway: 1, 4
- ketogenesis: 1, 4
- fatty acid biosynthesis initiation (type I): 1, 4
- jadomycin biosynthesis: 1, 4
- phosphate acquisition: 1, 3
- N-acetylneuraminate and N-acetylmannosamine degradation II: 1, 1
- alkane biosynthesis I: 1, 1
- 4-aminobenzoate biosynthesis II: 1, 2
- menaquinol-8 biosynthesis: 1, 2
- PWY-8072: 1, 3
- acetaldehyde biosynthesis I: 1, 12
- plasmalogen biosynthesis I (aerobic): 1, 1
- melibiose degradation: 1, 3
- putrescine degradation V: 1, 3
- ammonia oxidation III: 1, 1
- ammonia oxidation I (aerobic): 1, 1
- adenosine nucleotides degradation III: 1, 1
- 4-hydroxy-2(1H)-quinolone biosynthesis: 1, 3
- acridone alkaloid biosynthesis: 1, 3
- putrescine biosynthesis II: 1, 2
- L-arginine degradation IV (arginine decarboxylase/agmatine deiminase pathway): 1, 2
- arginine dependent acid resistance: 1, 2
- L-arginine degradation V (arginine deiminase pathway): 1, 1
- parathion degradation: 1, 2
- L-asparagine biosynthesis II: 1, 2
- L-asparagine biosynthesis I: 1, 1
- L-aspartate degradation I: 1, 4
- L-aspartate biosynthesis: 1, 4
- L-asparagine degradation I: 1, 3
- beta-alanine biosynthesis III: 1, 1
- ATP biosynthesis: 1, 13
- glycine betaine biosynthesis II (Gram-positive bacteria): 1, 2
- trehalose degradation III: 1, 1
- kojibiose degradation: 1, 1
- lactose degradation III: 1, 1
- anteiso-branched-chain fatty acid biosynthesis: 1, 1
- L-isoleucine degradation II: 1, 1
- L-leucine degradation III: 1, 1
- odd iso-branched-chain fatty acid biosynthesis: 1, 1
- L-leucine degradation IV (Stickland reaction): 1, 1
- L-valine degradation II: 1, 1
- even iso-branched-chain fatty acid biosynthesis: 1, 1
- 3-chlorocatechol degradation II (ortho): 1, 2
- 4-chlorocatechol degradation: 1, 2
- D-carnitine degradation II: 1, 1
- methanol oxidation to formaldehyde IV: 1, 2
- cellulose biosynthesis: 1, 3
- L-tyrosine biosynthesis II: 1, 2
- L-tyrosine biosynthesis III: 1, 2
- bacilysin biosynthesis: 1, 2
- salinosporamide A biosynthesis: 1, 2
- L-phenylalanine biosynthesis II: 1, 2
- UTP and CTP dephosphorylation II: 1, 1
- starch degradation IV: 1, 1
- pyrimidine nucleobases salvage II: 1, 1
- arsenite to oxygen electron transfer (via azurin): 1, 5
- arsenite oxidation I (respiratory): 1, 5
- D-arabinose degradation II: 1, 1
- alginate degradation: 1, 2
- phosphatidate metabolism, as a signaling molecule: 1, 2
- 1,4-dichlorobenzene degradation: 1, 2
- NADH to dimethyl sulfoxide electron transfer: 1, 7
- PWY-8274: 1, 2
- vancomycin resistance I: 1, 2
- PWY-8188: 1, 2
- demethylmenaquinol-8 biosynthesis I: 1, 1
- fatty acid beta-oxidation III (unsaturated, odd number): 1, 2
- shinorine biosynthesis: 1, 5
- methyl-coenzyme M oxidation to CO2: 1, 1
- methanogenesis from H2 and CO2: 1, 1
- methyl phomopsenoate biosynthesis: 1, 1
- sucrose degradation VII (sucrose 3-dehydrogenase): 1, 3
- 4-aminobutanoate degradation I: 1, 1
- D-galactarate degradation II: 1, 2
- GDP-N-formyl-alpha-D-perosamine biosynthesis: 1, 1
- GDP-D-perosamine biosynthesis: 1, 1
- GDP-D-rhamnose biosynthesis: 1, 1
- PWY-8225: 1, 1
- GDP-mycosamine biosynthesis: 1, 1
- GDP-6-deoxy-D-talose biosynthesis: 1, 1
- 2-O-alpha-mannosyl-D-glycerate degradation: 1, 3
- Escherichia coli serotype O:107 O antigen biosynthesis: 1, 1
- Salmonella enterica serotype O:18 O antigen biosynthesis: 1, 1
- Escherichia coli serotype O:2 O antigen biosynthesis: 1, 1
- Escherichia coli serotype O:111/Salmonella enterica serotype O:35 O antigen biosynthesis: 1, 1
- Salmonella enterica serotype O:13 O antigen biosynthesis: 1, 1
- Salmonella enterica serotype O:6,7 O antigen biosynthesis: 1, 1
- Escherichia coli serotype O:149/Shigella boydii serotype O1 O antigen biosynthesis: 1, 1
- Escherichia coli serotype O:9a O antigen biosynthesis: 1, 1
- Escherichia coli serotype O:55/Salmonella enterica serotype O:50 O antigen biosynthesis: 1, 1
- Escherichia coli serotype O:157/Salmonella enterica serotype O:30 O antigen biosynthesis: 1, 1
- Escherichia coli serotype O:169 O antigen biosynthesis: 1, 1
- Escherichia coli serotype O:21/Salmonella enterica serotype O:38 O antigen biosynthesis: 1, 1
- Escherichia coli serotype O:117 O antigen biosynthesis: 1, 1
- Escherichia coli serotype O:183/Shigella boydii serotype O:10 O antigen biosynthesis: 1, 1
- Escherichia coli serotype O:77/Salmonella enterica serotype O:6,14 O antigen biosynthesis: 1, 1
- Escherichia coli serotype O:56 O antigen biosynthesis: 1, 1
- Escherichia coli serotype O:104 O antigen biosynthesis: 1, 1
- Salmonella enterica serotype O:39 O antigen biosynthesis: 1, 1
- Escherichia coli serotype O:49 O antigen biosynthesis: 1, 1
- Escherichia coli serotype O:9 O antigen biosynthesis: 1, 1
- Escherichia coli serotype O:7 O antigen biosynthesis: 1, 1
- Escherichia coli serotype O:71/Salmonella enterica serotype O:28ac O antigen biosynthesis: 1, 1
- Escherichia coli serotype O:50 O antigen biosynthesis: 1, 1
- Escherichia coli serotype O:8 O antigen biosynthesis: 1, 1
- Escherichia coli serotype O:127 O antigen biosynthesis: 1, 1
- Shigella boydii serotype 6 O antigen biosynthesis: 1, 1
- Escherichia coli serotype O:128 O antigen biosynthesis: 1, 1
- Escherichia coli serotype O:152 O antigen biosynthesis: 1, 1
- Escherichia coli serotype O:86 O antigen biosynthesis: 1, 1
- Escherichia coli serotype O:52 O antigen biosynthesis: 1, 1
- Escherichia coli serotype O:177 O antigen biosynthesis: 1, 1
- Escherichia coli serotype O:51/Salmonella enterica serotype O:57 O antigen biosynthesis: 1, 1
- Escherichia coli serotype O:15 O antigen biosynthesis: 1, 1
- D-glucarate degradation II: 1, 2
- D-gluconate degradation: 1, 3
- L-glutamate degradation X: 1, 2
- L-glutamate biosynthesis II: 1, 2
- ethene biosynthesis IV (engineered): 1, 1
- L-glutamate degradation I: 1, 1
- L-glutamine degradation II: 1, 5
- L-glutamine degradation I: 1, 14
- L-asparagine biosynthesis III (tRNA-dependent): 1, 14
- glutaminyl-tRNAgln biosynthesis via transamidation: 1, 14
- L-glutamine biosynthesis I: 1, 1
- ammonia assimilation cycle I: 1, 1
- ammonia assimilation cycle II: 1, 1
- ergothioneine biosynthesis I (bacteria): 1, 2
- homoglutathione biosynthesis: 1, 2
- L-glutamate degradation IX (via 4-aminobutanoate): 1, 2
- L-glutamate biosynthesis III: 1, 7
- glycolate and glyoxylate degradation III: 1, 1
- glycine biosynthesis I: 1, 1
- glycine betaine degradation II (mammalian): 1, 1
- linalool biosynthesis I: 1, 1
- ipsdienol biosynthesis: 1, 1
- (3R)-linalool biosynthesis: 1, 1
- (3S)-linalool biosynthesis: 1, 1
- geranyl diphosphate biosynthesis: 1, 1
- viridicatumtoxin biosynthesis: 1, 1
- glutathionylspermidine biosynthesis: 1, 2
- preQ0 biosynthesis: 1, 2
- L-arginine degradation X (arginine monooxygenase pathway): 1, 8
- guanine and guanosine salvage III: 1, 1
- 6-hydroxymethyl-dihydropterin diphosphate biosynthesis V (Pyrococcus): 1, 1
- heme a biosynthesis: 1, 1
- acyl carrier protein activation: 1, 3
- L-methionine salvage from L-homocysteine: 1, 2
- L-homocysteine biosynthesis: 1, 1
- hydrogen production VIII: 1, 9
- hydrogen production III: 1, 9
- 4-hydroxymandelate degradation: 1, 3
- L-serine biosynthesis II: 1, 1
- salicylate biosynthesis I: 1, 2
- Kdo transfer to lipid IVA II: 1, 1
- Kdo transfer to lipid IVA I: 1, 1
- lactose degradation II: 1, 3
- L-lactaldehyde degradation (aerobic): 1, 2
- L-rhamnose degradation II: 1, 2
- L-lactaldehyde degradation (anaerobic): 1, 1
- hydrogen sulfide biosynthesis II (mammalian): 1, 2
- bisucaberin biosynthesis: 1, 2
- desferrioxamine E biosynthesis: 1, 2
- PWY0-1601: 1, 2
- desferrioxamine B biosynthesis: 1, 2
- lupanine biosynthesis: 1, 2
- aminopropylcadaverine biosynthesis: 1, 2
- fatty acid biosynthesis (plant mitochondria): 1, 2
- mupirocin biosynthesis: 1, 2
- D-xylose degradation IV: 1, 2
- L-arabinose degradation IV: 1, 2
- mandelate degradation I: 1, 3
- mannitol degradation I: 1, 1
- mannitol degradation II: 1, 1
- mannitol biosynthesis: 1, 1
- PWY3O-1743: 1, 1
- L-cysteine degradation III: 1, 1
- phenylmercury acetate degradation: 1, 1
- L-histidine degradation III: 1, 1
- L-glutamate degradation VI (to pyruvate): 1, 1
- propanoyl CoA degradation I: 1, 1
- conversion of succinate to propanoate: 1, 1
- S-methyl-5'-thioadenosine degradation I: 1, 1
- S-methyl-5'-thioadenosine degradation IV: 1, 1
- catechol degradation to beta-ketoadipate: 1, 3
- myo-inositol biosynthesis: 1, 2
- N-acetylglucosamine degradation II: 1, 1
- PWY-8148: 1, 1
- menaquinol-4 biosynthesis II: 1, 13
- aldoxime degradation: 1, 2
- nitrate reduction II (assimilatory): 1, 3
- nitrifier denitrification: 1, 1
- ammonia oxidation II (anaerobic): 1, 1
- nitrite-dependent anaerobic methane oxidation: 1, 1
- nitrate reduction VII (denitrification): 1, 1
- nitrogen fixation I (ferredoxin): 1, 1
- putrescine biosynthesis III: 1, 3
- syringate degradation: 1, 3
- chloramphenicol biosynthesis: 1, 3
- phosphopantothenate biosynthesis II: 1, 2
- superpathway of coenzyme A biosynthesis III (mammals): 1, 2
- Methanobacterium thermoautotrophicum biosynthetic metabolism: 1, 1
- D-sorbitol biosynthesis I: 1, 1
- sucrose biosynthesis III: 1, 1
- sulfolactate degradation II: 1, 3
- sulfoacetaldehyde degradation I: 1, 3
- superpathway of phospholipid biosynthesis II (plants): 1, 1
- 3-phosphoinositide degradation: 1, 1
- CDP-6-deoxy-D-gulose biosynthesis: 1, 2
- 3-dimethylallyl-4-hydroxybenzoate biosynthesis: 1, 1
- beta-alanine biosynthesis II: 1, 1
- PRPP biosynthesis: 1, 1
- 4-amino-2-methyl-5-diphosphomethylpyrimidine biosynthesis: 1, 1
- pyruvate fermentation to acetate I: 1, 1
- PWY-8275: 1, 1
- PWY-8189: 1, 1
- pyruvate fermentation to acetate VII: 1, 1
- superpathway of glycolysis, pyruvate dehydrogenase, TCA, and glyoxylate bypass: 1, 3
- rutin degradation: 1, 1
- queuosine biosynthesis II (queuine salvage): 1, 1
- 2,5-xylenol and 3,5-xylenol degradation: 1, 1
- pentose phosphate pathway (oxidative branch) II: 1, 2
- succinate fermentation to butanoate: 1, 4
- L-homomethionine biosynthesis: 1, 1
- dimethylsulfoniopropanoate biosynthesis III (algae and phytoplankton): 1, 1
- acrylonitrile degradation I: 1, 8
- NADH to fumarate electron transfer: 1, 4
- roseoflavin biosynthesis: 1, 1
- ribose phosphorylation: 1, 2
- putrescine degradation III: 1, 1
- 4-methylcatechol degradation (ortho cleavage): 1, 1
- jasmonic acid biosynthesis: 1, 3
- L-phenylalanine degradation II (anaerobic): 1, 6
- L-phenylalanine degradation IV (mammalian, via side chain): 1, 6
- L-phenylalanine degradation VI (Stickland reaction): 1, 6
- superpathway of sulfide oxidation (Acidithiobacillus ferrooxidans): 1, 0
- phytate degradation II: 1, 1
- D-myo-inositol (1,4,5)-trisphosphate degradation: 1, 2
- salicylate degradation IV: 1, 1
- pseudomonine biosynthesis: 1, 1
- pyochelin biosynthesis: 1, 1
- salicortin biosynthesis: 1, 1
- benzoate biosynthesis I (CoA-dependent, beta-oxidative): 1, 1
- 8-amino-7-oxononanoate biosynthesis II: 1, 2
- 8-amino-7-oxononanoate biosynthesis IV: 1, 2
- sulfolactate degradation III: 1, 4
- coenzyme M biosynthesis II: 1, 4
- (R)-cysteate degradation: 1, 4
- xanthan biosynthesis: 1, 1
- acetan biosynthesis: 1, 1
- D-galactose degradation IV: 1, 1
- L-ascorbate degradation IV: 1, 1
- hydrogen production V: 1, 6
- superpathway of photosynthetic hydrogen production: 1, 1
- 1,4-dihydroxy-6-naphthoate biosynthesis II: 1, 1
- valproate beta-oxidation: 1, 2
- 4-oxopentanoate degradation: 1, 2
- thiamine diphosphate biosynthesis III (Staphylococcus): 1, 1
- 4-hydroxyacetophenone degradation: 1, 1
- UDP-N,N'-diacetylbacillosamine biosynthesis: 1, 4
- 2-acetamido-4-amino-2,4,6-trideoxy-alpha-D-galactosyl-diphospho-ditrans,octacis-undecaprenol biosynthesis: 1, 4
- UDP-yelosamine biosynthesis: 1, 4
- UDP-N-acetyl-alpha-D-fucosamine biosynthesis: 1, 4
- UDP-N-acetyl-alpha-D-quinovosamine biosynthesis: 1, 4
- heptadecane biosynthesis: 1, 1
- tunicamycin biosynthesis: 1, 8
- indole-3-acetate biosynthesis V (bacteria and fungi): 1, 1
- indole glucosinolate activation (herbivore attack): 1, 1
- baicalein degradation (hydrogen peroxide detoxification): 1, 2
- 7-(3-amino-3-carboxypropyl)-wyosine biosynthesis: 1, 1
- methylwyosine biosynthesis: 1, 1
- D-glucuronate degradation I: 1, 0
- L-ascorbate biosynthesis IV (animals, D-glucuronate pathway): 1, 0
- UDP-alpha-D-glucuronate biosynthesis (from myo-inositol): 1, 0
- D-galacturonate degradation IV: 1, 0
- L-ascorbate biosynthesis V (euglena, D-galacturonate pathway): 1, 0
- L-ascorbate biosynthesis VII (plants, D-galacturonate pathway): 1, 0
- UDP-alpha-D-galacturonate biosynthesis II (from D-galacturonate): 1, 0
- D-arabinose degradation III: 1, 0
- lincomycin A biosynthesis: 1, 0
- (5R)-carbapenem carboxylate biosynthesis: 1, 1
- 2-chloroacrylate degradation I: 1, 1
- cyclic electron flow: 1, 1
- Rapoport-Luebering glycolytic shunt: 1, 3
- glycerol-3-phosphate to hydrogen peroxide electron transport: 1, 4
- nitrate reduction I (denitrification): 1, 1
- ursodeoxycholate biosynthesis (bacteria): 1, 1
- 5-hexynoate biosynthesis: 1, 1
- protein N-glycosylation (Haloferax volcanii): 1, 1
- L-cysteine biosynthesis II (tRNA-dependent): 1, 4
- zwittermicin A biosynthesis: 1, 1
- phylloquinol biosynthesis: 1, 1
- triclosan resistance: 1, 1
- echinomycin and triostin A biosynthesis: 1, 2
- justicidin B biosynthesis: 1, 2
- matairesinol biosynthesis: 1, 2
- sesamin biosynthesis: 1, 2
- cholesterol degradation to androstenedione III (anaerobic): 1, 1
- cholesterol degradation to androstenedione II (cholesterol dehydrogenase): 1, 1
- superpathway of thiosulfate metabolism (Desulfovibrio sulfodismutans): 1, 4
- superpathway of tetrathionate reduction (Salmonella typhimurium): 1, 4
- sulfur oxidation IV (intracellular sulfur): 1, 4
- protein S-nitrosylation and denitrosylation: 1, 1
- type IV lipoteichoic acid biosynthesis (S. pneumoniae): 1, 2
- lupulone and humulone biosynthesis: 1, 1
- colupulone and cohumulone biosynthesis: 1, 1
- adlupulone and adhumulone biosynthesis: 1, 1
- firefly bioluminescence: 1, 3
- sulfide oxidation IV (metazoa): 1, 5
- petrobactin biosynthesis: 1, 2
- vitamin K-epoxide cycle: 1, 1
- periplasmic disulfide bond formation: 1, 1
- cellulose degradation II (fungi): 1, 3
- shikimate degradation II: 1, 1
- D-gulosides conversion to D-glucosides: 1, 7
- chlorpyrifos degradation: 1, 2
- fructosyllysine and glucosyllysine metabolism: 1, 0
- arsenite methylation (bacterial): 1, 0
- arsenic detoxification (mammals): 1, 0
- pectin degradation I: 1, 1
- succinoglycan biosynthesis: 1, 1
- 9-decynoate biosynthesis: 1, 1
- L-ascorbate degradation V: 1, 0
- cytidylyl molybdenum cofactor sulfurylation: 1, 3
- cyanophycin metabolism: 1, 1
- acrylate degradation II: 1, 1
- Kdo transfer to lipid IVA (P. gingivalis): 1, 1
- xanthommatin biosynthesis: 1, 2
- acetoin degradation: 1, 2
- gallate degradation II: 1, 1
- gallate degradation I: 1, 1
- 24-epi-campesterol, fucosterol, and clionasterol biosynthesis (diatoms): 1, 1
- phytosterol biosynthesis (plants): 1, 1
- trehalose biosynthesis V: 1, 1
- acetaldehyde biosynthesis II: 1, 1
- beta-alanine biosynthesis I: 1, 2
- beta-alanine biosynthesis IV: 1, 2
- spermine and spermidine degradation II: 1, 0
- sterculate biosynthesis: 1, 1
- L-histidine degradation V: 1, 3
- glycogen biosynthesis II (from UDP-D-Glucose): 1, 1
- phenylethanol biosynthesis: 1, 4
- 2-oxoisovalerate decarboxylation to isobutanoyl-CoA: 1, 3
- alkane biosynthesis II: 1, 2
- wax esters biosynthesis II: 1, 2
- long-chain fatty acid activation: 1, 2
- oleate beta-oxidation (isomerase-dependent, yeast): 1, 2
- galactosylcyclitol biosynthesis: 1, 1
- bis(tungstenpterin) cofactor biosynthesis: 1, 1
- petroselinate biosynthesis: 1, 1
- aromatic biogenic amine degradation (bacteria): 1, 1
- betanidin degradation: 1, 2
- methyl parathion degradation: 1, 2
- paraoxon degradation: 1, 2
- diethylphosphate degradation: 1, 2
- L-arabinose degradation II: 1, 1
- methiin metabolism: 1, 0
- propanethial S-oxide biosynthesis: 1, 0
- alliin metabolism: 1, 0
- (Z)-phenylmethanethial S-oxide biosynthesis: 1, 0
- ethiin metabolism: 1, 0
- isopropylamine degradation: 1, 8
- PWY-8120: 1, 1
- itaconate degradation: 1, 1
- octaprenyl diphosphate biosynthesis: 1, 1
- menaquinol-7 biosynthesis: 1, 1
- menaquinol-6 biosynthesis: 1, 1
- dibenzothiophene desulfurization: 1, 4
- stearate biosynthesis I (animals and fungi): 1, 2
- sphingosine and sphingosine-1-phosphate metabolism: 1, 2
- ceramide and sphingolipid recycling and degradation (yeast): 1, 2
- oleate biosynthesis I (plants): 1, 2
- linoleate biosynthesis II (animals): 1, 2
- dimethylsulfoniopropanoate biosynthesis I (Wollastonia): 1, 2
- dimethylsulfoniopropanoate biosynthesis II (Spartina): 1, 2
- arsenic detoxification (plants): 1, 3
- arsenate detoxification III: 1, 3
- 3,5-dichlorocatechol degradation: 1, 2
- 3-chlorocatechol degradation I (ortho): 1, 2
- 4,5-dichlorocatechol degradation: 1, 2
- 3,4,6-trichlorocatechol degradation: 1, 2
- DIBOA-glucoside biosynthesis: 1, 2
- guanylyl molybdenum cofactor biosynthesis: 1, 2
- taurine degradation IV: 1, 1
- tRNA-uridine 2-thiolation (cytoplasmic): 1, 3
- tRNA-uridine 2-thiolation (thermophilic bacteria): 1, 3
- tRNA-uridine 2-thiolation (yeast mitochondria): 1, 3
- tRNA-uridine 2-thiolation (mammalian mitochondria): 1, 3
- L-alanine biosynthesis III: 1, 3
- methanol oxidation to carbon dioxide: 1, 6
- nitrate reduction VIII (dissimilatory): 1, 14
- hydrogen oxidation I (aerobic): 1, 10
- GDP-D-glycero-alpha-D-manno-heptose biosynthesis: 1, 1
- candicidin biosynthesis: 1, 4
- NADH to trimethylamine N-oxide electron transfer: 1, 2
- D-lactate to cytochrome bo oxidase electron transfer: 1, 5
- pseudouridine degradation: 1, 11
- cis-zeatin biosynthesis: 1, 1
- alkylnitronates degradation: 1, 2
- 5'-deoxyadenosine degradation II: 1, 1
- prenylated FMNH2 biosynthesis: 1, 1
- actinorhodin biosynthesis: 1, 10
- succinate to plastoquinol oxidase: 1, 9
- ergosterol biosynthesis I: 1, 1
- leukotriene biosynthesis: 1, 1
- phytol degradation: 1, 1
- indole-3-acetate biosynthesis IV (bacteria): 1, 8
- indole-3-acetate biosynthesis III (bacteria): 1, 8
- 2'-deoxymugineic acid phytosiderophore biosynthesis: 1, 1
- S-adenosyl-L-methionine biosynthesis: 1, 1
- L-methionine degradation I (to L-homocysteine): 1, 1
- ethylene biosynthesis I (plants): 1, 1
- spermine biosynthesis: 1, 1
- sedoheptulose bisphosphate bypass: 1, 4
- sphingolipid biosynthesis (plants): 1, 1
- ceramide de novo biosynthesis: 1, 1
- D-cycloserine biosynthesis: 1, 1
- N-3-oxalyl-L-2,3-diaminopropanoate biosynthesis: 1, 1
- shikimate degradation I: 1, 1
- D-sorbitol degradation II: 1, 2
- indolmycin biosynthesis: 1, 0
- nicotine degradation II (pyrrolidine pathway): 1, 1
- sulfite oxidation III: 1, 2
- assimilatory sulfate reduction II: 1, 2
- thiamine diphosphate biosynthesis IV (eukaryotes): 1, 1
- acyl-CoA hydrolysis: 1, 4
- thioredoxin pathway: 1, 1
- thiosulfate disproportionation IV (rhodanese): 1, 5
- L-threonine degradation V: 1, 5
- glycine biosynthesis IV: 1, 1
- oleandomycin activation/inactivation: 1, 2
- trehalose biosynthesis III: 1, 1
- L-tryptophan degradation XIII (Stickland reaction): 1, 5
- indole-3-acetate biosynthesis VI (bacteria): 1, 5
- L-tryptophan degradation VIII (to tryptophol): 1, 5
- L-tryptophan degradation IV (via indole-3-lactate): 1, 5
- L-tyrosine degradation IV (to 4-methylphenol): 1, 5
- atromentin biosynthesis: 1, 5
- L-tyrosine degradation V (Stickland reaction): 1, 5
- rosmarinic acid biosynthesis I: 1, 5
- (S)-reticuline biosynthesis I: 1, 5
- L-tyrosine degradation III: 1, 5
- L-tyrosine degradation II: 1, 5
- L-tyrosine degradation I: 1, 5
- 4-hydroxyphenylpyruvate biosynthesis: 1, 5
- 4-hydroxybenzoate biosynthesis I (eukaryotes): 1, 5
- UDP-alpha-D-xylose biosynthesis: 1, 1
- UDP-N-acetyl-D-galactosamine biosynthesis I: 1, 1
- superpathway of UDP-glucose-derived O-antigen building blocks biosynthesis: 1, 1
- UDP-alpha-D-galactose biosynthesis: 1, 1
- mycolyl-arabinogalactan-peptidoglycan complex biosynthesis: 1, 1
- colanic acid building blocks biosynthesis: 1, 1
- UDP-alpha-D-glucuronate biosynthesis (from UDP-glucose): 1, 1
- pyrimidine nucleobases salvage I: 1, 1
- allantoin degradation to glyoxylate II: 1, 1
- allantoin degradation to glyoxylate III: 1, 1
- allantoin degradation to glyoxylate I: 1, 1
- D-arabitol degradation: 1, 2
- xylitol degradation: 1, 2